One subsystem of Pseudomonas putida KT2440 merged with RP_model_1_4 (brsynth/rptools), a genome-scale metabolic model of Pseudomonas putida KT2440: 10 reactions and 10 genes.

reaction | equation | compartment | EC | gene rule | PMID
R1C7AD678 | ATP + 2-dehydro-D-gluconate → H(+) + 6-phospho-2-dehydro-D-gluconate + ADP | cytoplasm | 2.7.1.13 | Q88HH9_PSEPK | -
RDF69E6AA | H(+) + 6-phospho-2-dehydro-D-gluconate + NADPH ⇌ 6-phospho-D-gluconate + NADP(+) | cytoplasm | 1.1.1.43 | Q88HI1_PSEPK | -
R2AC56194 | 6-phospho-D-gluconate → H2O + 2-dehydro-3-deoxy-6-phospho-D-gluconate | cytoplasm | 4.2.1.12 | Q88P43_PSEPK | -
R6BE75EA | 2-dehydro-3-deoxy-6-phospho-D-gluconate → pyruvate + D-glyceraldehyde 3-phosphate | cytoplasm | 4.1.2.14, 4.1.2.55 | Q88P29_PSEPK | -
RE3198A0B | 6-phospho-D-gluconate + NADP(+) → CO2 + D-ribulose 5-phosphate + NADPH | cytoplasm | 1.1.1.351, 1.1.1.44 | Q88FP6_PSEPK | -
R243773E7 | D-ribulose 5-phosphate ⇌ D-xylulose 5-phosphate | cytoplasm | 5.1.3.1 | Q88QS3_PSEPK | -
RD7AE4A96 | NADP(+) + beta-D-glucose 6-phosphate → H(+) + 6-phospho-D-glucono-1,5-lactone + NADPH | cytoplasm | 1.1.1.363, 1.1.1.49 | Q88P31_PSEPK | -
R3BABACC5 | H2O + 6-phospho-D-glucono-1,5-lactone → H(+) + 6-phospho-D-gluconate | cytoplasm | 3.1.1.31 | Q88P30_PSEPK | -
R2778040D | ATP + alpha-D-ribose 1,5-bisphosphate → ADP + 5-phospho-alpha-D-ribose 1-diphosphate | cytoplasm | 2.7.4.23 | Q88EJ3_PSEPK | -
RB17E351B | ATP + D-gluconate → H(+) + 6-phospho-D-gluconate + ADP | cytoplasm | 2.7.1.12 | Q88HE4_PSEPK | -

Subsystem: kegg:Pentose phosphate pathway